Biotin metabolism in Escherichia coli KTE6
Subsystem of AGORA2 Escherichia coli KTE6, a genome-scale metabolic model of Escherichia coli KTE6, version 2.01. It holds 19 reactions and 12 genes.

reaction | equation | compartment | EC | gene rule | PMID
8-amino-7-oxononanoate synthase | L-alanine + proton + Pimeloyl-CoA <=> 8-Amino-7-oxononanoate + Carbon dioxide + Coenzyme A | cytosol | 2.3.1.47 | - | -
adenosylmethionine-8-amino-7-oxononanoate transaminase | 8-Amino-7-oxononanoate + S-Adenosyl-L-methionine <=> S-Adenosyl-4-methylthio-2-oxobutanoate + 7,8-Diaminononanoate | cytosol | 2.6.1.62 | 1169327.3.2996.peg | -
dethiobiotin synthase | ATP + Carbon dioxide + 7,8-Diaminononanoate => ADP + Dethiobiotin + 3 proton + hydrogenphosphate | cytosol | 6.3.3.3 | 1169327.3.3000.peg or 1169327.3.3976.peg | -
Biotin synthase | S-Adenosyl-L-methionine + Dethiobiotin + Sulfur => Biotin + 5-Deoxyadenosine + proton + L-methionine | cytosol | 2.8.1.6 | 1169327.3.2997.peg | -
Biotin-amide amidohydrolase | Biotin amide + Water <=> Biotin + Ammonium | cytosol | - | WCG_RS16260 or WP_001296627.1 | -
Biotin sulfoxide reductase | d-biotin d-sulfoxide + proton + Nicotinamide adenine dinucleotide - reduced => Biotin + Water + Nicotinamide adenine dinucleotide | cytosol | 1.-.-.- | WCG_RS18610 | -
Biotin sulfoxide reductase | d-biotin d-sulfoxide + proton + Nicotinamide adenine dinucleotide phosphate - reduced => Biotin + Water + Nicotinamide adenine dinucleotide phosphate | cytosol | 1.-.-.- | WCG_RS18610 | -
biotin-carboxyl-carrier-protein:carbon-dioxide ligase (ADP-forming) | Holocarboxylase (biotin covalent bound to Lys residue of apoC) + ATP + Bicarbonate => ADP + Carboxybiotin-carboxyl-carrier protein + proton + hydrogenphosphate | cytosol | - | (WCG_RS20140 and unknown gene and WCG_RS20135 and WCG_RS16165) or WP_000815584.1 | -
Biotinidase (Biotin) | Biocytin + Water => Biotin + L-lysine | cytosol | 3.5.1.12 | WCG_RS16260 or WP_001296627.1 | -
Malonyl-CoA methyltransferase BioC | S-Adenosyl-L-methionine + Malonyl-CoA => S-Adenosyl-L-homocysteine + Malonyl-CoA methyl ester | cytosol | 2.1.1.197 | - | -
Malonyl-CoA condensation catalyzed by FabH | proton + Malonyl-[acyl-carrier protein] + Malonyl-CoA methyl ester => 3-ketoglutaryl-ACP methyl ester + Carbon dioxide + Coenzyme A | cytosol | - | - | -
3-ketoacyl-ACP-reductase (FabG) | 3-ketoglutaryl-ACP methyl ester + proton + Nicotinamide adenine dinucleotide phosphate - reduced => 3-hydroxyglutaryl-ACP methyl ester + Nicotinamide adenine dinucleotide phosphate | cytosol | - | - | -
3-hydroxyacyl-ACP-dehydratase (FabZ) | 3-hydroxyglutaryl-ACP methyl ester => Enoylglutaryl-ACP methyl ester + Water | cytosol | - | - | -
Enoyl-ACP-reductase (FabI) | Enoylglutaryl-ACP methyl ester + proton + Nicotinamide adenine dinucleotide phosphate - reduced => Glutaryl-ACP methyl ester + Nicotinamide adenine dinucleotide phosphate | cytosol | - | - | -
Glutaryl-ACP condensation catalyzed by FabB or FabF | Glutaryl-ACP methyl ester + proton + Malonyl-[acyl-carrier protein] => 3-ketopimeloyl-ACP methyl ester + acyl carrier protein + Carbon dioxide | cytosol | - | - | -
3-ketoacyl-ACP-reductase (FabG) | 3-ketopimeloyl-ACP methyl ester + proton + Nicotinamide adenine dinucleotide phosphate - reduced => 3-hydroxypimeloyl-ACP methyl ester + Nicotinamide adenine dinucleotide phosphate | cytosol | - | - | -
3-hydroxyacyl-ACP-dehydratase (FabZ) | 3-hydroxypimeloyl-ACP methyl ester => Enoylpimeloyl-ACP methyl ester + Water | cytosol | - | - | -
Enoyl-ACP-reductase (FabI) | Enoylpimeloyl-ACP methyl ester + proton + Nicotinamide adenine dinucleotide phosphate - reduced => Nicotinamide adenine dinucleotide phosphate + Pimeloyl-ACP methyl ester | cytosol | - | - | -
Cleavage of ester from pimeloyl-ACP methyl ester (BioH) | Water + Pimeloyl-ACP methyl ester => proton + methanol + Pimeloyl-ACP | cytosol | 3.1.1.85 | 1169327.3.1089_4.peg | -

Genes: 1169327.3.2996.peg, WCG_RS16260, WP_001296627.1, WCG_RS18610, WCG_RS20140, WCG_RS20135, WCG_RS16165, WP_000815584.1, 1169327.3.2997.peg, 1169327.3.3000.peg, 1169327.3.3976.peg, 1169327.3.1089_4.peg